Cardiolipin Biosynthesis CL(12:0/13:0/18:0/i-22:0) (SMP0189593)

Organism: Homo sapiens
Category: Metabolite Pathway / Metabolic

Summary:
Cardiolipin (CL) is an important component of the inner mitochondrial membrane where it constitutes about 20% of the total lipid composition. It is essential for the optimal function of numerous enzymes that are involved in mitochondrial energy metabolism (Wikipedia). Cardiolipin biosynthesis occurs mainly in the mitochondria, but there also exists an alternative synthesis route for CDP-diacylglycerol that takes place in the endoplasmic reticulum. This second route may supplement this pathway. All membrane-localized enzymes are coloured dark green in the image. First, dihydroxyacetone phosphate (or glycerone phosphate) from glycolysis is used by the cytosolic enzyme glycerol-3-phosphate dehydrogenase [NAD(+)] to synthesize sn-glycerol 3-phosphate. Second, the mitochondrial outer membrane enzyme glycerol-3-phosphate acyltransferase esterifies an acyl-group to the sn-1 position of sn-glycerol 3-phosphate to form 1-acyl-sn-glycerol 3-phosphate (lysophosphatidic acid or LPA). Third, the enzyme 1-acyl-sn-glycerol-3-phosphate acyltransferase converts LPA into phosphatidic acid (PA or 1,2-diacyl-sn-glycerol 3-phosphate) by esterifying an acyl-group to the sn-2 position of the glycerol backbone. PA is then transferred to the inner mitochondrial membrane to continue cardiolipin synthesis. Fourth, magnesium-dependent phosphatidate cytidylyltransferase catalyzes the conversion of PA into CDP-diacylglycerol. Fifth, CDP-diacylglycerol--glycerol-3-phosphate 3-phosphatidyltransferase synthesizes phosphatidylglycerophosphate (PGP). Sixth, phosphatidylglycerophosphatase and protein-tyrosine phosphatase dephosphorylates PGP to form phosphatidylglycerol (PG). Last, cardiolipin synthase catalyzes the synthesis of cardiolipin by transferring a phosphatidyl group from a second CDP-diacylglycerol to PG. It requires a divalent metal cation cofactor.

References:
PMID 16678169, PMID 21173190, PMID 22409430, PMID 16460752, PMID 24549054, PMID 7772607, PMID 14702039, PMID 17974005